Thiamine metabolism in Prochlorococcus marinus subsp. pastoris str. CCMP1986
Subsystem of Model Exported from COBRA Toolbox (Robaina/cgem_galapagos), a genome-scale metabolic model of Prochlorococcus marinus subsp. pastoris str. CCMP1986. It holds 12 reactions and 7 genes.

1. Thiamin hydrolase
   H2O + Thiamine -> H+ + 4-Amino-5-hydroxymethyl-2-methylpyrimidine + 5-(2-Hydroxyethyl)-4-methylthiazole  (cytoplasm)
   Genes: COBRAProtein143 [PMM0357]

2. ATP:4-amino-5-hydroxymethyl-2-methylpyrimidine 5-phosphotransferase
   ATP + 4-Amino-5-hydroxymethyl-2-methylpyrimidine -> ADP + 4-Amino-2-methyl-5-phosphomethylpyrimidine  (cytoplasm)
   Genes: COBRAProtein431 [PMM1274] and COBRAProtein144 [PMM0358]

3. ATP:4-amino-2-methyl-5-phosphomethylpyrimidine phosphotransferase
   ATP + 4-Amino-2-methyl-5-phosphomethylpyrimidine -> ADP + 2-Methyl-4-amino-5-hydroxymethylpyrimidine diphosphate  (cytoplasm)
   Genes: COBRAProtein431 [PMM1274] and COBRAProtein144 [PMM0358] and COBRAProtein144 [PMM0358]

4. 2-methyl-4-amino-5-hydroxymethylpyrimidine-diphosphate:4-methyl-5-(2-phosphoethyl)-thiazole 2-methyl-4-aminopyridine-5-methenyltransferase
   H+ + 4-Methyl-5-(2-phosphoethyl)-thiazole + 2-Methyl-4-amino-5-hydroxymethylpyrimidine diphosphate -> Diphosphate + Thiamin monophosphate  (cytoplasm)
   Genes: COBRAProtein431 [PMM1274] and COBRAProtein144 [PMM0358] and COBRAProtein144 [PMM0358]

5. Thiamin diphosphate phosphohydrolase
   Orthophosphate + Thiamin monophosphate -> H2O + Thiamin diphosphate  (cytoplasm)
   Genes: COBRAProtein8 [PMM0024]

6. ATP:thiamin-phosphate phosphotransferase
   ATP + Thiamin monophosphate -> ADP + Thiamin diphosphate  (cytoplasm)
   Genes: COBRAProtein8 [PMM0024]

7. thiamin monophosphate phosphohydrolase
   Orthophosphate + Thiamine <-> H2O + Thiamin monophosphate  (cytoplasm)

8. ATP:4-methyl-5-(2-hydroxyethyl)-thiazole 2-phosphotransferase
   ATP + 5-(2-Hydroxyethyl)-4-methylthiazole -> ADP + 4-Methyl-5-(2-phosphoethyl)-thiazole  (cytoplasm)
   Genes: COBRAProtein431 [PMM1274]

9. unclear reaction, multi-step reaction
   Aminoimidazole ribotide -> 4-Amino-5-hydroxymethyl-2-methylpyrimidine  (cytoplasm)
   Genes: COBRAProtein526 [PMM1611]

10. glycine:oxygen oxidoreductase
   Oxygen + Glycine -> Hydrogen peroxide + Iminoglycine  (cytoplasm)
   Genes: COBRAProtein15 [PMM0047]

11. unclear reaction
   L-Tyrosine + Iminoglycine -> 4-Methyl-5-(2-phosphoethyl)-thiazole  (cytoplasm)
   Genes: COBRAProtein543 [PMM1664]

12. Spontaneous reaction
   H2O + Iminoglycine -> Ammonia + Glyoxylate  (cytoplasm)